# Metabolic pathways - Pedobacter ginsengisoli (part 3 of 7)
KEGG pathway pgs01100
Organism: Pedobacter ginsengisoli (Prokaryotes > Bacteria > Bacteroidota > Pedobacter)
Projected from a reference pathway through KEGG orthologs, so not all of it need apply to this organism.
Only part of this genome's gene assignments is listed here.

Lipoic acid biosynthesis, plants and bacteria, octanoyl-ACP => dihydrolipoyl-E2/H (module M00881, complete in this genome):
3) From the substrate of step 1: Octanoyl-[acp] <=> [Glycine cleavage system H]-N6-octanoyl-L-lysine. Octanoyl-[acp] + Glycine cleavage system H <=> [Glycine cleavage system H]-N6-octanoyl-L-lysine + Acyl-carrier protein (R12428, EC 2.3.1.181). Catalysed by lipoyl(octanoyl) transferase: CPT03_19930.
4) [Glycine cleavage system H]-N6-octanoyl-L-lysine <=> Dihydrolipoylprotein. [Glycine cleavage system H]-N6-octanoyl-L-lysine + [Fe-S] cluster scaffold protein carrying a [4Fe-4S]2+ cluster + 2 S-Adenosyl-L-methionine + 2 Reduced [2Fe-2S] ferredoxin + 8 H+ <=> Dihydrolipoylprotein + [Fe-S] cluster scaffold protein + 2 Hydrogen sulfide + 4 Fe2+ + 2 L-Methionine + 2 5'-Deoxyadenosine + 2 Oxidized [2Fe-2S] ferredoxin (R12424, EC 2.8.1.8). Catalysed by lipoyl synthase: lipA.

C10-C20 isoprenoid biosynthesis, bacteria (module M00364, complete in this genome):
1) Dimethylallyl diphosphate + Isopentenyl diphosphate <=> Geranyl diphosphate. Dimethylallyl diphosphate + Isopentenyl diphosphate <=> Diphosphate + Geranyl diphosphate (R01658, EC 2.5.1.1). Catalysed by geranylgeranyl diphosphate synthase, type II: CPT03_10245.
2) Geranyl diphosphate + Isopentenyl diphosphate <=> trans,trans-Farnesyl diphosphate. Geranyl diphosphate + Isopentenyl diphosphate <=> Diphosphate + trans,trans-Farnesyl diphosphate (R02003, EC 2.5.1.10). Catalysed by geranylgeranyl diphosphate synthase, type II: CPT03_10245.
3) trans,trans-Farnesyl diphosphate + Isopentenyl diphosphate <=> Geranylgeranyl diphosphate. trans,trans-Farnesyl diphosphate + Isopentenyl diphosphate <=> Diphosphate + Geranylgeranyl diphosphate (R02061, EC 2.5.1.29). Catalysed by geranylgeranyl diphosphate synthase, type II: CPT03_10245.

Proline biosynthesis, glutamate => proline (module M00015, complete in this genome):
1) L-Glutamate <=> L-Glutamyl 5-phosphate. ATP + L-Glutamate <=> ADP + L-Glutamyl 5-phosphate (R00239, EC 2.7.2.11). Catalysed by glutamate 5-kinase: proB (CPT03_06850).
2) L-Glutamyl 5-phosphate <=> L-Glutamate 5-semialdehyde. L-Glutamate 5-semialdehyde + Orthophosphate + NADP+ <=> L-Glutamyl 5-phosphate + NADPH + H+ (R03313, EC 1.2.1.41). Catalysed by glutamate-5-semialdehyde dehydrogenase: CPT03_06855.
3) L-Glutamate 5-semialdehyde <=> (S)-1-Pyrroline-5-carboxylate. L-Glutamate 5-semialdehyde <=> (S)-1-Pyrroline-5-carboxylate + H2O (R03314). Non-enzymatic.
4) (S)-1-Pyrroline-5-carboxylate <=> L-Proline. L-Proline + NADP+ <=> (S)-1-Pyrroline-5-carboxylate + NADPH + H+ (R01251, EC 1.5.1.2). Catalysed by pyrroline-5-carboxylate reductase: proC (CPT03_18120).

Phosphatidylethanolamine (PE) biosynthesis, PA => PS => PE (module M00093, complete in this genome):
1) Phosphatidate <=> CDP-diacylglycerol. CTP + Phosphatidate <=> Diphosphate + CDP-diacylglycerol (R01799, EC 2.7.7.41). Catalysed by phosphatidate cytidylyltransferase: CPT03_18675.
2) CDP-diacylglycerol <=> Phosphatidylserine. CDP-diacylglycerol + L-Serine <=> CMP + Phosphatidylserine (R01800, EC 2.7.8.8). Catalysed by CDP-diacylglycerol---serine O-phosphatidyltransferase: pssA (CPT03_11585).
3) Phosphatidylserine <=> Phosphatidylethanolamine. Phosphatidylserine <=> Phosphatidylethanolamine + CO2 (R02055, EC 4.1.1.65). Catalysed by phosphatidylserine decarboxylase: CPT03_18810.

Glycogen biosynthesis, glucose-1P => glycogen/starch (module M00854, complete in this genome):
1) D-Glucose 1-phosphate <=> UDP-glucose. Reaction R00289.
2) UDP-glucose <=> Amylose. Reaction R00292.
3) From the substrate of step 1: D-Glucose 1-phosphate <=> ADP-glucose. ATP + D-Glucose 1-phosphate <=> Diphosphate + ADP-glucose (R00948, EC 2.7.7.27). Catalysed by glucose-1-phosphate adenylyltransferase: CPT03_11750.
4) ADP-glucose <=> Amylose. ADP-glucose + Amylose <=> ADP + Amylose (R02421, EC 2.4.1.21). Catalysed by starch synthase: CPT03_11755, CPT03_19435.
5) Amylose <=> Starch (R02110, EC 2.4.1.18). Catalysed by 1,4-alpha-glucan branching enzyme: CPT03_12950.

GDP-Man biosynthesis, Fru-6P => GDP-Man (module M01000, complete in this genome):
1) D-Fructose 6-phosphate <=> D-Mannose 6-phosphate. D-Mannose 6-phosphate <=> D-Fructose 6-phosphate (R00772, EC 5.3.1.8). Catalysed by mannose-6-phosphate isomerase: CPT03_14365.
2) D-Mannose 6-phosphate <=> D-Mannose 1-phosphate (R01818, EC 5.4.2.8). Catalysed by phosphomannomutase: glmM (CPT03_01435).
3) D-Mannose 1-phosphate <=> GDP-mannose. GTP + D-Mannose 1-phosphate <=> Diphosphate + GDP-mannose (R00885, EC 2.7.7.13). Catalysed by mannose-1-phosphate guanylyltransferase: CPT03_08885.

Cysteine biosynthesis, homocysteine + serine => cysteine (module M00338, complete in this genome):
1) L-Serine + L-Homocysteine <=> L-Cystathionine. L-Serine + L-Homocysteine <=> L-Cystathionine + H2O (R01290, EC 4.2.1.22). Catalysed by cystathionine beta-synthase: CPT03_01550.
2) L-Cystathionine <=> L-Cysteine. L-Cystathionine + H2O <=> L-Cysteine + Ammonia + 2-Oxobutanoate (R01001, EC 4.4.1.1). Catalysed by cystathionine gamma-lyase: CPT03_03105.

Proline degradation, proline => glutamate (module M00970, complete in this genome):
1) L-Proline <=> (S)-1-Pyrroline-5-carboxylate. L-Proline + Quinone <=> (S)-1-Pyrroline-5-carboxylate + Hydroquinone (R01253, EC 1.5.5.2). Catalysed by proline dehydrogenase: CPT03_02375.
2) (S)-1-Pyrroline-5-carboxylate <=> L-Glutamate 5-semialdehyde. L-Glutamate 5-semialdehyde <=> (S)-1-Pyrroline-5-carboxylate + H2O (R03314). Non-enzymatic.
3) L-Glutamate 5-semialdehyde <=> L-Glutamate. L-Glutamate 5-semialdehyde + NADP+ + H2O <=> L-Glutamate + NADPH + H+ (R13148, EC 1.2.1.88). Catalysed by 1-pyrroline-5-carboxylate dehydrogenase: pruA (CPT03_21440).

GDP-L-Fuc biosynthesis, GDP-Man => GDP-L-Fuc (module M01016, complete in this genome):
1) GDP-mannose <=> GDP-4-dehydro-6-deoxy-D-mannose. GDP-mannose <=> GDP-4-dehydro-6-deoxy-D-mannose + H2O (R00888, EC 4.2.1.47). Catalysed by GDPmannose 4,6-dehydratase: gmd (CPT03_16810).
2) GDP-4-dehydro-6-deoxy-D-mannose <=> GDP-L-fucose. GDP-L-fucose + NADP+ <=> GDP-4-dehydro-6-deoxy-D-mannose + NADPH + H+ (R05692, EC 1.1.1.271). Catalysed by GDP-L-fucose synthase: CPT03_18200.

UDP-GlcA/GalA biosynthesis, UDP-Glc => UDP-GlcA => UDP-GalA (module M00999, complete in this genome):
1) UDP-glucose <=> UDP-glucuronate. UDP-glucose + H2O + 2 NAD+ <=> UDP-glucuronate + 2 NADH + 2 H+ (R00286, EC 1.1.1.22). Catalysed by UDPglucose 6-dehydrogenase: CPT03_15115.
2) UDP-glucuronate <=> UDP-D-galacturonate (R01385, EC 5.1.3.6). Catalysed by UDP-glucuronate 4-epimerase: CPT03_06320.

KDO2-lipid A biosynthesis, Raetz pathway, LpxL-LpxM type (module M00060, partly present):
1) UDP-N-acetyl-alpha-D-glucosamine <=> UDP-3-O-(3-hydroxytetradecanoyl)-N-acetylglucosamine. (3R)-3-Hydroxytetradecanoyl-[acyl-carrier protein] + UDP-N-acetyl-alpha-D-glucosamine <=> Acyl-carrier protein + UDP-3-O-(3-hydroxytetradecanoyl)-N-acetylglucosamine (R04567, EC 2.3.1.129). Catalysed by UDP-N-acetylglucosamine acyltransferase: CPT03_18530.
2) UDP-3-O-(3-hydroxytetradecanoyl)-N-acetylglucosamine <=> UDP-3-O-(3-hydroxytetradecanoyl)-D-glucosamine. UDP-3-O-(3-hydroxytetradecanoyl)-N-acetylglucosamine + H2O <=> UDP-3-O-(3-hydroxytetradecanoyl)-D-glucosamine + Acetate (R04587, EC 3.5.1.108). Catalysed by UDP-3-O-[3-hydroxymyristoyl] N-acetylglucosamine deacetylase / 3-hydroxyacyl-[acyl-carrier-protein] dehydratase: CPT03_18535.
3) UDP-3-O-(3-hydroxytetradecanoyl)-D-glucosamine <=> UDP-2,3-bis(3-hydroxytetradecanoyl)glucosamine. UDP-3-O-(3-hydroxytetradecanoyl)-D-glucosamine + (3R)-3-Hydroxytetradecanoyl-[acyl-carrier protein] <=> UDP-2,3-bis(3-hydroxytetradecanoyl)glucosamine + Acyl-carrier protein (R04550, EC 2.3.1.191). Catalysed by UDP-3-O-[3-hydroxymyristoyl] glucosamine N-acyltransferase: lpxD (CPT03_18540).
4) UDP-2,3-bis(3-hydroxytetradecanoyl)glucosamine <=> Lipid X. UDP-2,3-bis(3-hydroxytetradecanoyl)glucosamine + H2O <=> UMP + Lipid X (R04549, EC 3.6.1.54). Catalysed by UDP-2,3-diacylglucosamine hydrolase: CPT03_17555.
5) UDP-2,3-bis(3-hydroxytetradecanoyl)glucosamine + Lipid X <=> Lipid A disaccharide. UDP-2,3-bis(3-hydroxytetradecanoyl)glucosamine + Lipid X <=> UDP + Lipid A disaccharide (R04606, EC 2.4.1.182). Catalysed by lipid-A-disaccharide synthase: CPT03_14670.
6) Lipid A disaccharide <=> 2,3,2'3'-Tetrakis(3-hydroxytetradecanoyl)-D-glucosaminyl-1,6-beta-D-glucosamine 1,4'-bisphosphate. ATP + Lipid A disaccharide <=> ADP + 2,3,2'3'-Tetrakis(3-hydroxytetradecanoyl)-D-glucosaminyl-1,6-beta-D-glucosamine 1,4'-bisphosphate (R04657, EC 2.7.1.130). Catalysed by tetraacyldisaccharide 4'-kinase: lpxK (CPT03_21445).
7) 2,3,2'3'-Tetrakis(3-hydroxytetradecanoyl)-D-glucosaminyl-1,6-beta-D-glucosamine 1,4'-bisphosphate <=> 3-Deoxy-D-manno-octulosonyl-lipid IV(A). 2,3,2'3'-Tetrakis(3-hydroxytetradecanoyl)-D-glucosaminyl-1,6-beta-D-glucosamine 1,4'-bisphosphate + CMP-3-deoxy-D-manno-octulosonate <=> 3-Deoxy-D-manno-octulosonyl-lipid IV(A) + CMP (R04658, EC 2.4.99.12). Catalysed by 3-deoxy-D-manno-octulosonic-acid transferase: CPT03_15120.
8) 3-Deoxy-D-manno-octulosonyl-lipid IV(A) <=> KDO2-lipid IVA. 3-Deoxy-D-manno-octulosonyl-lipid IV(A) + CMP-3-deoxy-D-manno-octulosonate <=> KDO2-lipid IVA + CMP (R05074, EC 2.4.99.13). Catalysed by 3-deoxy-D-manno-octulosonic-acid transferase: CPT03_15120.
9) KDO2-lipid IVA <=> Lauroyl-KDO2-lipid IV(A). Dodecanoyl-[acyl-carrier protein] + KDO2-lipid IVA <=> Lauroyl-KDO2-lipid IV(A) + Acyl-carrier protein (R05146, EC 2.3.1.241). Catalysed by Kdo2-lipid IVA lauroyltransferase/acyltransferase: CPT03_04395, CPT03_07770.
10) Lauroyl-KDO2-lipid IV(A) <=> KDO2-lipid A. Reaction R05075.

Lysine biosynthesis, succinyl-DAP pathway, aspartate => lysine (module M00016, partly present):
1) L-Aspartate <=> 4-Phospho-L-aspartate. Reaction R00480 (CPT03_03020, CPT03_06870, CPT03_16115), as in step 1 of module M00527.
2) 4-Phospho-L-aspartate <=> L-Aspartate 4-semialdehyde. Reaction R02291 (CPT03_15330), as in step 2 of module M00527.
3) L-Aspartate 4-semialdehyde <=> (2S,4S)-4-Hydroxy-2,3,4,5-tetrahydrodipicolinate. Reaction R10147 (CPT03_13005), as in step 3 of module M00527.
4) (2S,4S)-4-Hydroxy-2,3,4,5-tetrahydrodipicolinate <=> 2,3,4,5-Tetrahydrodipicolinate. Reaction R04198 (dapB, CPT03_17970), as in step 4 of module M00527. Alternatively: Reaction R04199 (dapB, CPT03_17970), as in step 4 of module M00527.
5) 2,3,4,5-Tetrahydrodipicolinate <=> N-Succinyl-2-L-amino-6-oxoheptanedioate. Succinyl-CoA + 2,3,4,5-Tetrahydrodipicolinate + H2O <=> CoA + N-Succinyl-2-L-amino-6-oxoheptanedioate (R04365, EC 2.3.1.117). Catalysed by 2,3,4,5-tetrahydropyridine-2,6-dicarboxylate N-succinyltransferase: CPT03_22245.
6) N-Succinyl-2-L-amino-6-oxoheptanedioate <=> N-Succinyl-LL-2,6-diaminoheptanedioate. N-Succinyl-LL-2,6-diaminoheptanedioate + 2-Oxoglutarate <=> N-Succinyl-2-L-amino-6-oxoheptanedioate + L-Glutamate (R04475, EC 2.6.1.17). Catalysed by acetylornithine/N-succinyldiaminopimelate aminotransferase: CPT03_18135.
7) N-Succinyl-LL-2,6-diaminoheptanedioate <=> LL-2,6-Diaminoheptanedioate. Reaction R02734.
8) LL-2,6-Diaminoheptanedioate <=> meso-2,6-Diaminoheptanedioate. Reaction R02735 (CPT03_19820), as in step 6 of module M00527.
9) meso-2,6-Diaminoheptanedioate <=> L-Lysine. Reaction R00451 (lysA), as in step 7 of module M00527.

Methionine biosynthesis, aspartate => homoserine => methionine (module M00017, partly present):
1) L-Aspartate <=> 4-Phospho-L-aspartate. Reaction R00480 (CPT03_03020, CPT03_06870, CPT03_16115), as in step 1 of module M00527.
2) 4-Phospho-L-aspartate <=> L-Aspartate 4-semialdehyde. Reaction R02291 (CPT03_15330), as in step 2 of module M00527.
3) L-Aspartate 4-semialdehyde <=> L-Homoserine. Reaction R01773 (CPT03_09540, CPT03_16115), as in step 3 of module M00018. Alternatively: Reaction R01775 (CPT03_09540, CPT03_16115), as in step 3 of module M00018.
4) L-Homoserine <=> O-Succinyl-L-homoserine. Succinyl-CoA + L-Homoserine <=> CoA + O-Succinyl-L-homoserine (R01777, EC 2.3.1.46). Catalysed by homoserine O-acetyltransferase/O-succinyltransferase: metX (CPT03_09535).
5) O-Succinyl-L-homoserine <=> L-Cystathionine. O-Succinyl-L-homoserine + L-Cysteine <=> L-Cystathionine + Succinate (R03260, EC 2.5.1.48). Catalysed by cystathionine gamma-synthase: CPT03_09525.
6) From the product of step 3: L-Homoserine <=> O-Phospho-L-homoserine. Reaction R01771 (CPT03_16110), as in step 4 of module M00018.
7) O-Phospho-L-homoserine <=> L-Cystathionine. Reaction R13363.
8) L-Cystathionine <=> L-Homocysteine. Reaction R01286.
9) L-Homocysteine <=> L-Methionine. 5-Methyltetrahydrofolate + L-Homocysteine <=> Tetrahydrofolate + L-Methionine (R00946, EC 2.1.1.13). Catalysed by 5-methyltetrahydrofolate--homocysteine methyltransferase: CPT03_16090. Alternatively: 5-Methyltetrahydropteroyltri-L-glutamate + L-Homocysteine <=> Tetrahydropteroyltri-L-glutamate + L-Methionine (R04405, EC 2.1.1.14). Catalysed by 5-methyltetrahydropteroyltriglutamate--homocysteine methyltransferase: CPT03_20770.

Reductive citrate cycle (Arnon-Buchanan cycle) (module M00173, partly present):
1) Acetyl-CoA <=> Pyruvate. Reaction R01196 or R10866.
2) Pyruvate <=> Phosphoenolpyruvate. ATP + Pyruvate + H2O <=> AMP + Phosphoenolpyruvate + Orthophosphate (R00199, EC 2.7.9.2). Catalysed by pyruvate, water dikinase: CPT03_03440.
3) Phosphoenolpyruvate <=> Oxaloacetate. Orthophosphate + Oxaloacetate <=> H2O + Phosphoenolpyruvate + CO2 (R00345, EC 4.1.1.31). Catalysed by phosphoenolpyruvate carboxylase: CPT03_18455.
4) Oxaloacetate <=> (S)-Malate. Reaction R00342 (mdh), as in step 7 of module M00011.
5) (S)-Malate <=> Fumarate. Reaction R01082 (fumC), as in step 6 of module M00011.
6) Fumarate <=> Succinate. Reaction R02164 (sdhA, CPT03_19840), as in step 5 of module M00011.
7) Succinate <=> Succinyl-CoA. Reaction R00405 (CPT03_21595, CPT03_11120), as in step 4 of module M00011.
8) Succinyl-CoA <=> 2-Oxoglutarate. Reaction R01197.
9) 2-Oxoglutarate <=> Isocitrate. Reaction R00267 (CPT03_21735), as in step 3 of module M00010.
10) Isocitrate <=> cis-Aconitate. Reaction R01900 (CPT03_21500), as in step 2 of module M00010.
11) cis-Aconitate <=> Citrate. Reaction R01325 (CPT03_21500), as in step 2 of module M00010.
12) Citrate <=> (3S)-Citryl-CoA. Reaction R01322.
13) (3S)-Citryl-CoA <=> Oxaloacetate + Acetyl-CoA. Reaction R00354.

Riboflavin biosynthesis, plants and bacteria, GTP => riboflavin/FMN/FAD (module M00125, partly present):
1) GTP <=> 2,5-Diamino-6-(5-phospho-D-ribosylamino)pyrimidin-4(3H)-one. GTP + 4 H2O <=> Formate + 2,5-Diamino-6-(5-phospho-D-ribosylamino)pyrimidin-4(3H)-one + 2 Orthophosphate (R00425, EC 3.5.4.25). Catalysed by 3,4-dihydroxy 2-butanone 4-phosphate synthase / GTP cyclohydrolase II: CPT03_14940.
2) 2,5-Diamino-6-(5-phospho-D-ribosylamino)pyrimidin-4(3H)-one <=> 5-Amino-6-(5'-phosphoribosylamino)uracil. 2,5-Diamino-6-(5-phospho-D-ribosylamino)pyrimidin-4(3H)-one + H2O <=> 5-Amino-6-(5'-phosphoribosylamino)uracil + Ammonia (R03459, EC 3.5.4.26). Catalysed by diaminohydroxyphosphoribosylaminopyrimidine deaminase / 5-amino-6-(5-phosphoribosylamino)uracil reductase: ribD (CPT03_07800).
3) 5-Amino-6-(5'-phosphoribosylamino)uracil <=> 5-Amino-6-(5'-phospho-D-ribitylamino)uracil. 5-Amino-6-(5'-phospho-D-ribitylamino)uracil + NADP+ <=> 5-Amino-6-(5'-phosphoribosylamino)uracil + NADPH + H+ (R03458, EC 1.1.1.193). Catalysed by diaminohydroxyphosphoribosylaminopyrimidine deaminase / 5-amino-6-(5-phosphoribosylamino)uracil reductase: ribD.
4) 5-Amino-6-(5'-phospho-D-ribitylamino)uracil <=> 5-Amino-6-(1-D-ribitylamino)uracil. Reaction R07280.
5) New starting compound: D-Ribulose 5-phosphate <=> L-3,4-Dihydroxybutan-2-one 4-phosphate. D-Ribulose 5-phosphate <=> L-3,4-Dihydroxybutan-2-one 4-phosphate + Formate (R07281, EC 4.1.99.12). Catalysed by 3,4-dihydroxy 2-butanone 4-phosphate synthase / GTP cyclohydrolase II: CPT03_14940.
6) 5-Amino-6-(1-D-ribitylamino)uracil + L-3,4-Dihydroxybutan-2-one 4-phosphate <=> 6,7-Dimethyl-8-(D-ribityl)lumazine. 5-Amino-6-(1-D-ribitylamino)uracil + L-3,4-Dihydroxybutan-2-one 4-phosphate <=> 6,7-Dimethyl-8-(D-ribityl)lumazine + 2 H2O + Orthophosphate (R04457, EC 2.5.1.78). Catalysed by 6,7-dimethyl-8-ribityllumazine synthase: CPT03_21020.
7) 6,7-Dimethyl-8-(D-ribityl)lumazine <=> Riboflavin. 2 6,7-Dimethyl-8-(D-ribityl)lumazine <=> Riboflavin + 5-Amino-6-(1-D-ribitylamino)uracil (R00066, EC 2.5.1.9). Catalysed by riboflavin synthase: CPT03_12770.
8) Riboflavin <=> FMN. ATP + Riboflavin <=> ADP + FMN (R00549, EC 2.7.1.26). Catalysed by riboflavin kinase / FMN adenylyltransferase: CPT03_14875.
9) FMN <=> FAD. ATP + FMN <=> Diphosphate + FAD (R00161, EC 2.7.7.2). Catalysed by riboflavin kinase / FMN adenylyltransferase: CPT03_14875.

Pimeloyl-ACP biosynthesis, BioC-BioH pathway, malonyl-ACP => pimeloyl-ACP (module M00572, partly present):
1) Malonyl-[acyl-carrier protein] <=> Malonyl-[acp] methyl ester. Reaction R09543.
2) Malonyl-[acp] methyl ester <=> 3-Ketoglutaryl-[acp] methyl ester. Malonyl-[acp] methyl ester + Malonyl-[acyl-carrier protein] <=> 3-Ketoglutaryl-[acp] methyl ester + CO2 + Acyl-carrier protein (R10115, EC 2.3.1.179). Catalysed by 3-oxoacyl-[acyl-carrier-protein] synthase II: fabF.
3) 3-Ketoglutaryl-[acp] methyl ester <=> 3-Hydroxyglutaryl-[acp] methyl ester. 3-Ketoglutaryl-[acp] methyl ester + NADPH + H+ <=> 3-Hydroxyglutaryl-[acp] methyl ester + NADP+ (R10116, EC 1.1.1.100). Catalysed by 3-oxoacyl-[acyl-carrier protein] reductase: CPT03_10445, CPT03_14230, fabG.
4) 3-Hydroxyglutaryl-[acp] methyl ester <=> Enoylglutaryl-[acp] methyl ester. 3-Hydroxyglutaryl-[acp] methyl ester <=> Enoylglutaryl-[acp] methyl ester + H2O (R10117, EC 4.2.1.59). Catalysed by 3-hydroxyacyl-[acyl-carrier-protein] dehydratase: CPT03_10175.
5) Enoylglutaryl-[acp] methyl ester <=> Glutaryl-[acp] methyl ester. Enoylglutaryl-[acp] methyl ester + NADPH + H+ <=> Glutaryl-[acp] methyl ester + NADP+ (R10118, EC 1.3.1.10). Catalysed by enoyl-[acyl-carrier protein] reductase I: CPT03_00165.
6) Glutaryl-[acp] methyl ester <=> 3-Ketopimeloyl-[acp] methyl ester. Glutaryl-[acp] methyl ester + Malonyl-[acyl-carrier protein] <=> 3-Ketopimeloyl-[acp] methyl ester + CO2 + Acyl-carrier protein (R10119, EC 2.3.1.179). Catalysed by 3-oxoacyl-[acyl-carrier-protein] synthase II: fabF.
7) 3-Ketopimeloyl-[acp] methyl ester <=> 3-Hydroxypimeloyl-[acp] methyl ester. 3-Ketopimeloyl-[acp] methyl ester + NADPH + H+ <=> 3-Hydroxypimeloyl-[acp] methyl ester + NADP+ (R10120, EC 1.1.1.100). Catalysed by 3-oxoacyl-[acyl-carrier protein] reductase: CPT03_10445, CPT03_14230, fabG.
8) 3-Hydroxypimeloyl-[acp] methyl ester <=> Enoylpimeloyl-[acp] methyl ester. 3-Hydroxypimeloyl-[acp] methyl ester <=> Enoylpimeloyl-[acp] methyl ester + H2O (R10121, EC 4.2.1.59). Catalysed by 3-hydroxyacyl-[acyl-carrier-protein] dehydratase: CPT03_10175.
9) Enoylpimeloyl-[acp] methyl ester <=> Pimeloyl-[acyl-carrier protein] methyl ester. Enoylpimeloyl-[acp] methyl ester + NADPH + H+ <=> Pimeloyl-[acyl-carrier protein] methyl ester + NADP+ (R10122, EC 1.3.1.10). Catalysed by enoyl-[acyl-carrier protein] reductase I: CPT03_00165.
10) Pimeloyl-[acyl-carrier protein] methyl ester <=> Pimeloyl-[acyl-carrier protein]. Reaction R09725.

Leucine degradation, leucine => acetoacetate + acetyl-CoA (module M00036, partly present):
1) L-Leucine <=> 4-Methyl-2-oxopentanoate. L-Leucine + 2-Oxoglutarate <=> 4-Methyl-2-oxopentanoate + L-Glutamate (R01090, EC 2.6.1.42). Catalysed by branched-chain amino acid aminotransferase: CPT03_00480, CPT03_13910, CPT03_20055.
2) 4-Methyl-2-oxopentanoate + Enzyme N6-(lipoyl)lysine => [Dihydrolipoyllysine-residue (2-methylpropanoyl)transferase] S-(3-methylbutanoyl)dihydrolipoyllysine. 4-Methyl-2-oxopentanoate + Thiamin diphosphate <=> 3-Methyl-1-hydroxybutyl-ThPP + CO2 (R07601, EC 1.2.4.4). Catalysed by 2-oxoisovalerate dehydrogenase E1 component: CPT03_16220. Then: 3-Methyl-1-hydroxybutyl-ThPP + Enzyme N6-(lipoyl)lysine <=> [Dihydrolipoyllysine-residue (2-methylpropanoyl)transferase] S-(3-methylbutanoyl)dihydrolipoyllysine + Thiamin diphosphate (R07602, EC 1.2.4.4). Catalysed by 2-oxoisovalerate dehydrogenase E1 component: CPT03_16220.
3) [Dihydrolipoyllysine-residue (2-methylpropanoyl)transferase] S-(3-methylbutanoyl)dihydrolipoyllysine <=> 3-Methylbutanoyl-CoA + Enzyme N6-(dihydrolipoyl)lysine. Reaction R04097.
4) Enzyme N6-(dihydrolipoyl)lysine <=> Enzyme N6-(lipoyl)lysine. Reaction R07618 (lpdA), as in step 3 of module M00011.
5) From the product of step 3: 3-Methylbutanoyl-CoA <=> 3-Methylcrotonyl-CoA. Reaction R04095.
6) 3-Methylcrotonyl-CoA <=> 3-Methylglutaconyl-CoA. ATP + 3-Methylcrotonyl-CoA + HCO3- <=> ADP + Orthophosphate + 3-Methylglutaconyl-CoA (R04138, EC 6.4.1.4). Catalysed by 3-methylcrotonyl-CoA carboxylase beta subunit: CPT03_10325.
7) 3-Methylglutaconyl-CoA <=> (S)-3-Hydroxy-3-methylglutaryl-CoA. (S)-3-Hydroxy-3-methylglutaryl-CoA <=> 3-Methylglutaconyl-CoA + H2O (R02085, EC 4.2.1.18). Catalysed by methylglutaconyl-CoA hydratase: CPT03_05120.
8) (S)-3-Hydroxy-3-methylglutaryl-CoA <=> Acetoacetate. (S)-3-Hydroxy-3-methylglutaryl-CoA <=> Acetyl-CoA + Acetoacetate (R01360, EC 4.1.3.4). Catalysed by hydroxymethylglutaryl-CoA lyase: CPT03_01465.

Formaldehyde assimilation, serine pathway (module M00346, partly present):
1) Glycine <=> L-Serine. 5,10-Methylenetetrahydrofolate + Glycine + H2O <=> Tetrahydrofolate + L-Serine (R00945, EC 2.1.2.1). Catalysed by glycine hydroxymethyltransferase: glyA (CPT03_16390).
2) L-Serine <=> Hydroxypyruvate. Reaction R00588.
3) Hydroxypyruvate <=> D-Glycerate. D-Glycerate + NAD+ <=> Hydroxypyruvate + NADH + H+ (R01388, EC 1.1.1.29). Catalysed by glycerate dehydrogenase: CPT03_21855.
4) D-Glycerate <=> 2-Phospho-D-glycerate. D-Glycerate + ATP <=> 2-Phospho-D-glycerate + ADP (R08572, EC 2.7.1.165). Catalysed by glycerate 2-kinase: CPT03_21850.
5) 2-Phospho-D-glycerate <=> Phosphoenolpyruvate. Reaction R00658 (CPT03_21660), as in step 9 of module M00001.
6) Phosphoenolpyruvate <=> Oxaloacetate. Reaction R00345 (CPT03_18455), as in step 3 of module M00173.
7) Oxaloacetate <=> (S)-Malate. Reaction R00342 (mdh), as in step 7 of module M00011.
8) (S)-Malate <=> L-Malyl-CoA. Reaction R01256.
9) L-Malyl-CoA <=> Glyoxylate. Reaction R00473.
10) Glyoxylate <=> Glycine. Reaction R00588.

Thiamine biosynthesis, prokaryotes, AIR (+ DXP/tyrosine) => TMP/TPP (module M00127, partly present):
1) Sulfur-carrier protein <=> Adenylyl-[sulfur-carrier protein]. Reaction R07459.
2) Adenylyl-[sulfur-carrier protein] <=> Thiocarboxy-[sulfur-carrier protein]. Reaction R07461.
3) New starting compound: L-Tyrosine <=> Iminoglycine. L-Tyrosine + S-Adenosyl-L-methionine + Reduced acceptor <=> Iminoglycine + 4-Cresol + 5'-Deoxyadenosine + L-Methionine + Acceptor (R10246, EC 4.1.99.19). Catalysed by 2-iminoacetate synthase: thiH (CPT03_05530).
4) 1-Deoxy-D-xylulose 5-phosphate + Iminoglycine + Thiocarboxy-[sulfur-carrier protein] <=> 2-[(2R,5Z)-2-Carboxy-4-methylthiazol-5(2H)-ylidene]ethyl phosphate. 1-Deoxy-D-xylulose 5-phosphate + Iminoglycine + Thiocarboxy-[sulfur-carrier protein] <=> 2-[(2R,5Z)-2-Carboxy-4-methylthiazol-5(2H)-ylidene]ethyl phosphate + Sulfur-carrier protein + 2 H2O (R10247, EC 2.8.1.10). Catalysed by thiazole synthase: CPT03_05535.
5) 2-[(2R,5Z)-2-Carboxy-4-methylthiazol-5(2H)-ylidene]ethyl phosphate <=> 2-(2-Carboxy-4-methylthiazol-5-yl)ethyl phosphate. Reaction R09977.
6) New starting compound: Aminoimidazole ribotide <=> 4-Amino-2-methyl-5-(phosphooxymethyl)pyrimidine. Aminoimidazole ribotide + S-Adenosyl-L-methionine <=> 4-Amino-2-methyl-5-(phosphooxymethyl)pyrimidine + 5'-Deoxyadenosine + L-Methionine + Formate + CO (R03472, EC 4.1.99.17). Catalysed by phosphomethylpyrimidine synthase: CPT03_05555.
7) 4-Amino-2-methyl-5-(phosphooxymethyl)pyrimidine <=> 4-Amino-5-hydroxymethyl-2-methylpyrimidine diphosphate. ATP + 4-Amino-2-methyl-5-(phosphooxymethyl)pyrimidine <=> ADP + 4-Amino-5-hydroxymethyl-2-methylpyrimidine diphosphate (R04509, EC 2.7.4.7). Catalysed by hydroxymethylpyrimidine/phosphomethylpyrimidine kinase: CPT03_05545.
8) 4-Amino-5-hydroxymethyl-2-methylpyrimidine diphosphate + 2-(2-Carboxy-4-methylthiazol-5-yl)ethyl phosphate <=> Thiamin monophosphate. 4-Amino-5-hydroxymethyl-2-methylpyrimidine diphosphate + 2-(2-Carboxy-4-methylthiazol-5-yl)ethyl phosphate <=> Thiamin monophosphate + Diphosphate + CO2 (R10712, EC 2.5.1.3). Catalysed by thiamine-phosphate pyrophosphorylase: CPT03_05540, CPT03_05550, CPT03_19355.
9) Thiamin monophosphate <=> Thiamin diphosphate. ATP + Thiamin monophosphate <=> ADP + Thiamin diphosphate (R00617, EC 2.7.4.16). Catalysed by thiamine-monophosphate kinase: thiL (CPT03_18635).

De novo pyrimidine biosynthesis, glutamine (+ PRPP) => UMP (module M00051, partly present):
1) L-Glutamine <=> Carbamoyl phosphate. 2 ATP + L-Glutamine + HCO3- + H2O <=> 2 ADP + Orthophosphate + L-Glutamate + Carbamoyl phosphate (R00575, EC 6.3.5.5). Catalysed by carbamoyl-phosphate synthase large subunit: CPT03_19385; carbamoyl-phosphate synthase small subunit: CPT03_21680.
2) Carbamoyl phosphate <=> N-Carbamoyl-L-aspartate. Carbamoyl phosphate + L-Aspartate <=> Orthophosphate + N-Carbamoyl-L-aspartate (R01397, EC 2.1.3.2). Catalysed by aspartate carbamoyltransferase catalytic subunit: CPT03_00285.
3) N-Carbamoyl-L-aspartate <=> (S)-Dihydroorotate. (S)-Dihydroorotate + H2O <=> N-Carbamoyl-L-aspartate (R01993, EC 3.5.2.3). Catalysed by dihydroorotase: CPT03_12345, CPT03_12600.
4) (S)-Dihydroorotate <=> Orotate. (S)-Dihydroorotate + Quinone <=> Orotate + Hydroquinone (R01868, EC 1.3.5.2). Catalysed by dihydroorotate dehydrogenase: CPT03_00845.
5) Orotate + 5-Phospho-alpha-D-ribose 1-diphosphate <=> Orotidine 5'-phosphate. Orotidine 5'-phosphate + Diphosphate <=> Orotate + 5-Phospho-alpha-D-ribose 1-diphosphate (R01870, EC 2.4.2.10). Catalysed by orotate phosphoribosyltransferase: CPT03_02025.
6) Orotidine 5'-phosphate <=> UMP. Orotidine 5'-phosphate <=> UMP + CO2 (R00965, EC 4.1.1.23). Catalysed by orotidine-5'-phosphate decarboxylase: pyrF (CPT03_11575).

Arginine biosynthesis, glutamate => acetylcitrulline => arginine (module M00845, partly present):
1) L-Glutamate <=> N-Acetyl-L-glutamate. Reaction R00259.
2) N-Acetyl-L-glutamate <=> N-Acetyl-L-glutamate 5-phosphate. ATP + N-Acetyl-L-glutamate <=> ADP + N-Acetyl-L-glutamate 5-phosphate (R02649, EC 2.7.2.8). Catalysed by acetylglutamate kinase: argB (CPT03_18125).
3) N-Acetyl-L-glutamate 5-phosphate <=> N-Acetyl-L-glutamate 5-semialdehyde. N-Acetyl-L-glutamate 5-semialdehyde + Orthophosphate + NADP+ <=> N-Acetyl-L-glutamate 5-phosphate + NADPH + H+ (R03443, EC 1.2.1.38). Catalysed by N-acetyl-gamma-glutamyl-phosphate reductase: CPT03_18140.
4) N-Acetyl-L-glutamate 5-semialdehyde <=> N-Acetylornithine. N-Acetylornithine + 2-Oxoglutarate <=> N-Acetyl-L-glutamate 5-semialdehyde + L-Glutamate (R02283, EC 2.6.1.11). Catalysed by acetylornithine/N-succinyldiaminopimelate aminotransferase: CPT03_18135.
5) N-Acetylornithine + Carbamoyl phosphate <=> N-Acetyl-L-citrulline. Reaction R07245.
6) N-Acetyl-L-citrulline <=> L-Citrulline. N-Acetyl-L-citrulline + H2O <=> Acetate + L-Citrulline (R09107, EC 3.5.1.16). Catalysed by acetylornithine deacetylase: CPT03_18115.
7) L-Citrulline + L-Aspartate <=> N-(L-Arginino)succinate. ATP + L-Citrulline + L-Aspartate <=> AMP + Diphosphate + N-(L-Arginino)succinate (R01954, EC 6.3.4.5). Catalysed by argininosuccinate synthase: argG (CPT03_18145).
8) N-(L-Arginino)succinate <=> L-Arginine + Fumarate. N-(L-Arginino)succinate <=> Fumarate + L-Arginine (R01086, EC 4.3.2.1). Catalysed by argininosuccinate lyase: argH (CPT03_18110).

PreQ1 biosynthesis, GTP => 7-Aminomethyl-7-deazaguanine (module M00988, partly present):
1) GTP <=> Formamidopyrimidine nucleoside triphosphate. Reaction R00428 (CPT03_03650, CPT03_08720, folE), as in step 1 of module M00126.
2) Formamidopyrimidine nucleoside triphosphate <=> 2,5-Diaminopyrimidine nucleoside triphosphate. Reaction R05046 (CPT03_03650, CPT03_08720, folE), as in step 2 of module M00126.
3) 2,5-Diaminopyrimidine nucleoside triphosphate <=> 2,5-Diamino-6-(5'-triphosphoryl-3',4'-trihydroxy-2'-oxopentyl)-amino-4-oxopyrimidine. Reaction R05048 (CPT03_03650, CPT03_08720, folE), as in step 3 of module M00126.
4) 2,5-Diamino-6-(5'-triphosphoryl-3',4'-trihydroxy-2'-oxopentyl)-amino-4-oxopyrimidine <=> 7,8-Dihydroneopterin 3'-triphosphate. Reaction R04639 (CPT03_03650, CPT03_08720, folE), as in step 4 of module M00126.
5) 7,8-Dihydroneopterin 3'-triphosphate <=> 6-Carboxy-5,6,7,8-tetrahydropterin. 7,8-Dihydroneopterin 3'-triphosphate + H2O <=> 6-Carboxy-5,6,7,8-tetrahydropterin + Acetaldehyde + Triphosphate (R09959, EC 4.1.2.50). Catalysed by 6-pyruvoyltetrahydropterin/6-carboxytetrahydropterin synthase: CPT03_17645.
6) 6-Carboxy-5,6,7,8-tetrahydropterin <=> 7-Carboxy-7-carbaguanine. 6-Carboxy-5,6,7,8-tetrahydropterin <=> 7-Carboxy-7-carbaguanine + Ammonia (R10002, EC 4.3.99.3). Catalysed by 7-carboxy-7-deazaguanine synthase: CPT03_08860.
7) 7-Carboxy-7-carbaguanine <=> 7-Cyano-7-carbaguanine. Reaction R09978.
8) 7-Cyano-7-carbaguanine <=> 7-Aminomethyl-7-carbaguanine. Reaction R07605.

Shikimate pathway, phosphoenolpyruvate + erythrose-4P => chorismate (module M00022, partly present):
1) Phosphoenolpyruvate + D-Erythrose 4-phosphate <=> 2-Dehydro-3-deoxy-D-arabino-heptonate 7-phosphate. Reaction R01826.
2) 2-Dehydro-3-deoxy-D-arabino-heptonate 7-phosphate <=> 3-Dehydroquinate. 2-Dehydro-3-deoxy-D-arabino-heptonate 7-phosphate <=> 3-Dehydroquinate + Orthophosphate (R03083, EC 4.2.3.4). Catalysed by 3-dehydroquinate synthase: aroB (CPT03_02365), aroB (CPT03_20720).
3) 3-Dehydroquinate <=> 3-Dehydroshikimate. 3-Dehydroquinate <=> 3-Dehydroshikimate + H2O (R03084, EC 4.2.1.10). Catalysed by 3-dehydroquinate dehydratase II: aroQ (CPT03_07785).
4) 3-Dehydroshikimate <=> Shikimate. Reaction R02413.
5) Shikimate <=> Shikimate 3-phosphate. ATP + Shikimate <=> ADP + Shikimate 3-phosphate (R02412, EC 2.7.1.71). Catalysed by shikimate kinase: CPT03_15360.
